Fischerella-sp-NIES-3754 (paromita98/RECONSTRUCTION-OF-GENOME-SCALE-METABOLIC-MODEL): glycogen biosynthesis I (from ADP-D-Glucose)
Organism: an organism or community that the file does not name
10 reactions and 4 genes.

- ATP + Glucose-1-phosphate ⇌ PPi + ADPglucose in the cytosol. ATP:alpha-D-glucose-1-phosphate adenylyltransferase (EC 2.7.7.27), encoded by NZ_AP017305_1_5059036_5060322.
- ADPglucose + glycogen(n-1) → ADP + Glycogen in the cytosol. glycogen synthase (ADPGlc) (EC 2.4.1.21), encoded by NZ_AP017305_1_3779282_3780745 or NZ_AP017305_1_566243_567550.
- Amylose ⇌ Glycogen in the cytosol. 1,4-alpha-glucan branching enzyme (EC 2.4.1.18), encoded by NZ_AP017305_1_658575_656341.
- Glucose-1-phosphate ⇌ D-glucose-6-phosphate in the cytosol. alpha-D-Glucose 1-phosphate 1,6-phosphomutase (EC 5.4.2.2, 2.7.5.1), no gene assigned.
- Ribose 1-phosphate ⇌ ribose-5-phosphate in the cytosol. D-Ribose 1,5-phosphomutase (EC 5.4.2.2, 2.7.5.1), no gene assigned.
- alpha-D-Hexose 1-phosphate ⇌ alpha-D-Hexose 6-phosphate in the cytosol. alpha-D-Hexose 1-phosphate 1,6-phosphomutase (EC 5.4.2.2, 2.7.5.1), no gene assigned.
- branching glycogen → Glycogen in the cytosol. 1,4-alpha-glucan branching enzyme (glycogen -> bglycogen) (EC 2.4.1.18), encoded by NZ_AP017305_1_658575_656341.
- Glucose-1-phosphate ⇌ beta-D-Glucose 6-phosphate in the cytosol. alpha-D-glucose 1,6-phosphomutase (EC 5.4.2.2, 2.7.5.1), no gene assigned.
- Ribose 1-phosphate ⇌ alpha-D-Ribose 5-phosphate in the cytosol. D-Ribose 1,5-phosphomutase (EC 5.4.2.2, 2.7.5.1), no gene assigned.
- H2O + 4 ATP + 4 Glucose-1-phosphate → 4 PPi + 4 ADP + glycogen(n-1) in the cytosol. rxn90051_c0 (EC 2.4.1.21), encoded by NZ_AP017305_1_3779282_3780745 or NZ_AP017305_1_566243_567550.